Generated by homology with MetaCyc database (JunGeng/Microbiota-D3): genome-scale metabolic model of Bacteroides caccae
File Bacteroides_caccae_Metacyc.xml in the GitHub repository JunGeng/Microbiota-D3.
This file was generated using the exportModel function in RAVEN Toolbox 2.0 and OutputSBML in libSBML

The model has 773 reactions, 1061 metabolites and 740 genes. Metabolites by compartment: system 1061.

Subsystems (reactions, genes):
- Reactions with no subsystem: 234, 257
- tRNA charging: 17, 17
- heterolactic fermentation: 12, 12
- glycolysis III (from glucose): 11, 13
- Bifidobacterium shunt: 11, 12
- L-histidine biosynthesis: 10, 8
- glycolysis I (from glucose 6-phosphate): 10, 12
- gluconeogenesis I: 10, 11
- mixed acid fermentation: 10, 10
- folate transformations II: 9, 9
- gluconeogenesis III: 9, 10
- glycolysis II (from fructose 6-phosphate): 9, 11
- glycolysis IV (plant cytosol): 9, 11
- gluconeogenesis II (Methanobacterium thermoautotrophicum): 9, 11
- flavin biosynthesis I (bacteria and plants): 8, 5
- purine nucleobases degradation II (anaerobic): 8, 7
- formaldehyde assimilation III (dihydroxyacetone cycle): 8, 7
- methylaspartate cycle: 8, 12
- methylerythritol phosphate pathway II: 7, 7
- N10-formyl-tetrahydrofolate biosynthesis: 7, 8
- folate transformations I: 7, 8
- Entner-Doudoroff pathway I: 7, 7
- partial TCA cycle (obligate autotrophs): 7, 9
- superpathway of glucose and xylose degradation: 7, 8
- anaerobic energy metabolism (invertebrates, mitochondrial): 7, 12
- incomplete reductive TCA cycle: 7, 12
- reductive TCA cycle I: 7, 11
- reductive TCA cycle II: 7, 11
- Calvin-Benson-Bassham cycle: 7, 6
- Rubisco shunt: 7, 7
- L-isoleucine biosynthesis II: 6, 5
- methylerythritol phosphate pathway I: 6, 6
- L-tryptophan biosynthesis: 6, 8
- flavin biosynthesis III (fungi): 6, 4
- UDP-N-acetylmuramoyl-pentapeptide biosynthesis I (meso-diaminopimelate containing): 6, 6
- UDP-N-acetylmuramoyl-pentapeptide biosynthesis II (lysine-containing): 6, 6
- glycerol degradation to butanol: 6, 7
- 3-hydroxypropanoate/4-hydroxybutanate cycle: 6, 9
- TCA cycle V (2-oxoglutarate:ferredoxin oxidoreductase): 6, 10
- pyruvate fermentation to propanoate I: 6, 7
- formaldehyde assimilation II (assimilatory RuMP Cycle): 6, 6
- glycolysis V (Pyrococcus): 6, 7
- pyridoxal 5'-phosphate biosynthesis I: 6, 7
- L-lysine biosynthesis I: 6, 7
- L-lysine biosynthesis VI: 6, 7
- D-galacturonate degradation I: 5, 5
- Entner-Doudoroff pathway III (semi-phosphorylative): 5, 6
- inosine-5'-phosphate biosynthesis II: 5, 5
- formaldehyde assimilation I (serine pathway): 5, 5
- ppGpp biosynthesis: 5, 4
- 1,3-propanediol biosynthesis (engineered): 5, 6
- anhydromuropeptides recycling I: 5, 7
- 3-hydroxypropanoate cycle: 5, 8
- C4 photosynthetic carbon assimilation cycle, PEPCK type: 5, 5
- TCA cycle I (prokaryotic): 5, 6
- TCA cycle II (plants and fungi): 5, 6
- TCA cycle III (animals): 5, 6
- TCA cycle IV (2-oxoglutarate decarboxylase): 5, 5
- TCA cycle VIII (helicobacter): 5, 8
- pyrimidine deoxyribonucleotides de novo biosynthesis I: 5, 4
- superpathway of pyrimidine deoxyribonucleotides de novo biosynthesis (E. coli): 5, 4
- superpathway of fermentation (Chlamydomonas reinhardtii): 5, 5
- L-lysine biosynthesis II: 5, 6
- L-lysine biosynthesis III: 5, 6
- teichuronic acid biosynthesis (B. subtilis 168): 5, 8
- anaerobic energy metabolism (invertebrates, cytosol): 5, 5
- 1-butanol autotrophic biosynthesis (engineered): 5, 7
- NAD de novo biosynthesis I (from aspartate): 4, 4
- 4-deoxy-L-threo-hex-4-enopyranuronate degradation: 4, 5
- CMP-8-amino-3,8-dideoxy-D-manno-octulosonate biosynthesis: 4, 4
- inosine-5'-phosphate biosynthesis I: 4, 4
- guanosine ribonucleotides de novo biosynthesis: 4, 6
- 5-aminoimidazole ribonucleotide biosynthesis I: 4, 3
- 5-aminoimidazole ribonucleotide biosynthesis II: 4, 4
- superpathway of 5-aminoimidazole ribonucleotide biosynthesis: 4, 4
- UDP-N-acetyl-D-galactosamine biosynthesis II: 4, 5
- sucrose biosynthesis I (from photosynthesis): 4, 4
- C4 photosynthetic carbon assimilation cycle, NAD-ME type: 4, 4
- D-galactose degradation I (Leloir pathway): 4, 5
- D-galactose degradation V (Leloir pathway): 4, 5
- reductive acetyl coenzyme A pathway I (homoacetogenic bacteria): 4, 3
- L-arginine biosynthesis IV (archaebacteria): 4, 5
- flavin biosynthesis II (archaea): 4, 4
- pyrimidine deoxyribonucleotides de novo biosynthesis III: 4, 3
- dTDP-L-rhamnose biosynthesis: 4, 4
- dTDP-N-acetylviosamine biosynthesis: 4, 4
- ethylene biosynthesis V (engineered): 4, 5
- chorismate biosynthesis from 3-dehydroquinate: 4, 4
- UMP biosynthesis III: 4, 6
- spermidine biosynthesis II: 4, 5
- photosynthetic 3-hydroxybutanoate biosynthesis (engineered): 4, 6
- lipid IVA biosynthesis: 4, 5
- pentose phosphate pathway (non-oxidative branch): 4, 3
- GDP-mannose biosynthesis: 4, 4
- UDP-N-acetylmuramoyl-pentapeptide biosynthesis III (meso-diaminopimelate containing): 4, 4
- nicotine biosynthesis: 3, 3
- superpathway of nicotine biosynthesis: 3, 3
- L-isoleucine biosynthesis IV: 3, 3
- 3,6-anhydro-alpha-L-galactopyranose degradation: 3, 3
- D-fructuronate degradation: 3, 3
- CMP-3-deoxy-D-manno-octulosonate biosynthesis: 3, 3
- 2-carboxy-1,4-naphthoquinol biosynthesis: 3, 3
- purine ribonucleosides degradation: 3, 1
- inosine-5'-phosphate biosynthesis III: 3, 4
- inosine 5'-phosphate degradation: 3, 3
- L-methionine biosynthesis I: 3, 4
- L-homoserine biosynthesis: 3, 3
- L-methionine biosynthesis IV (archaea): 3, 5
- tetrahydrofolate biosynthesis: 3, 3
- toxoflavin biosynthesis: 3, 2
- stellatic acid biosynthesis: 3, 1
- purine deoxyribonucleosides salvage: 3, 3
- muropeptide degradation: 3, 5
- CDP-diacylglycerol biosynthesis II: 3, 3
- CDP-diacylglycerol biosynthesis III: 3, 3
- L-citrulline biosynthesis: 3, 4
- L-proline biosynthesis I: 3, 3
- L-proline biosynthesis III: 3, 3
- chitin derivatives degradation: 3, 6
- glycogen degradation I: 3, 3
- sucrose biosynthesis II: 3, 3
- formaldehyde oxidation I: 3, 3
- pentose phosphate pathway (oxidative branch) I: 3, 3
- nucleoside and nucleotide degradation (archaea): 3, 3
- beta-1,4-D-mannosyl-N-acetyl-D-glucosamine degradation: 3, 3
- stachyose degradation: 3, 4
- TCA cycle VII (acetate-producers): 3, 3
- superpathway of glyoxylate cycle and fatty acid degradation: 3, 3
- L-isoleucine biosynthesis I (from threonine): 3, 3
- L-serine biosynthesis I: 3, 3
- formaldehyde oxidation VII (THF pathway): 3, 2
- purine nucleobases degradation I (anaerobic): 3, 3
- formate assimilation into 5,10-methylenetetrahydrofolate: 3, 2
- thiazole biosynthesis I (facultative anaerobic bacteria): 3, 4
- pyrimidine deoxyribonucleotides de novo biosynthesis II: 3, 4
- pyrimidine deoxyribonucleosides salvage: 3, 2
- pyrimidine deoxyribonucleotide phosphorylation: 3, 3
- pyrimidine deoxyribonucleotides biosynthesis from CTP: 3, 3
- pyrimidine deoxyribonucleotides de novo biosynthesis IV: 3, 3
- dTDP-4-O-demethyl-beta-L-noviose biosynthesis: 3, 3
- dTDP-D-beta-fucofuranose biosynthesis: 3, 3
- dTDP-D-desosamine biosynthesis: 3, 3
- dTDP-L-daunosamine biosynthesis: 3, 3
- UTP and CTP de novo biosynthesis: 3, 4
- glyoxylate cycle: 3, 3
- bacilysin biosynthesis: 3, 3
- palmitate biosynthesis II (bacteria and plants): 3, 3
- pyruvate fermentation to butanoate: 3, 3
- UMP biosynthesis I: 3, 4
- UMP biosynthesis II: 3, 4
- L-arginine biosynthesis I (via L-ornithine): 3, 4
- L-arginine biosynthesis II (acetyl cycle): 3, 4
- L-arginine biosynthesis III (via N-acetyl-L-citrulline): 3, 4
- urea cycle: 3, 3
- L-arginine degradation IV (arginine decarboxylase/agmatine deiminase pathway): 3, 3
- putrescine biosynthesis II: 3, 3
- adenosine ribonucleotides de novo biosynthesis: 3, 3
- pyruvate fermentation to acetate II: 3, 4
- pyruvate fermentation to acetate IV: 3, 3
- 2-oxoisovalerate decarboxylation to isobutanoyl-CoA: 3, 4
- beta-(1,4)-mannan degradation: 3, 3
- 3-methylbutanol biosynthesis (engineered): 3, 3
- L-leucine biosynthesis: 3, 3
- coenzyme A biosynthesis I (prokaryotic): 3, 2
- octanoyl-[acyl-carrier protein] biosynthesis (mitochondria, yeast): 3, 3
- xyloglucan degradation II (exoglucanase): 3, 2
- Entner-Doudoroff pathway II (non-phosphorylative): 3, 3
- ajugose biosynthesis II (galactinol-independent): 3, 1
- 8-amino-7-oxononanoate biosynthesis I: 3, 2
- pentose phosphate pathway (partial): 3, 2
- type IV lipoteichoic acid biosynthesis (S. pneumoniae): 3, 6
- L-ascorbate biosynthesis I (L-galactose pathway): 3, 3
- pyridine nucleotide cycling (plants): 3, 3
- L-lysine biosynthesis V: 3, 3
- queuosine biosynthesis: 3, 4
- 1,5-anhydrofructose degradation: 3, 3
- L-rhamnose degradation I: 3, 4
- propanoyl CoA degradation I: 3, 6
- peptidoglycan maturation (meso-diaminopimelate containing): 3, 1
- Kdo transfer to lipid IVA I: 2, 1
- adenine and adenosine salvage III: 2, 2
- adenosine nucleotides degradation II: 2, 2
- adenosine nucleotides degradation I: 2, 2
- adenine salvage: 2, 2
- 3,8-divinyl-chlorophyllide a biosynthesis II (anaerobic): 2, 2
- beta-D-galactosaminyl-(1rarr3)-N-acetyl-alpha-D-galactosamine biosynthesis: 2, 3
- guanine and guanosine salvage: 2, 2
- preQ0 biosynthesis: 2, 2
- all-trans-farnesol biosynthesis: 2, 1
- bisabolene biosynthesis (engineered): 2, 1
- trans, trans-farnesyl diphosphate biosynthesis: 2, 1
- folate polyglutamylation: 2, 2
- glycine betaine degradation I: 2, 2
- photorespiration: 2, 3
- CDP-diacylglycerol biosynthesis I: 2, 2
- glucosylglycerol biosynthesis: 2, 2
- L-Ndelta-acetylornithine biosynthesis: 2, 2
- L-ornithine biosynthesis II: 2, 2
- 2-acetamido-4-amino-2,4,6-trideoxy-alpha-D-galactosyl-diphospho-ditrans,octacis-undecaprenol biosynthesis: 2, 4
- N-acetylglucosamine degradation I: 2, 4
- chitin degradation I (archaea): 2, 3
- phytate degradation I: 2, 1
- GDP-glucose biosynthesis: 2, 2
- UDP-N-acetyl-D-glucosamine biosynthesis II: 2, 2
- glucose and glucose-1-phosphate degradation: 2, 2
- sucrose degradation III (sucrose invertase): 2, 2
- trehalose degradation V: 2, 2
- NAD/NADP-NADH/NADPH cytosolic interconversion (yeast): 2, 2
- superpathway of glycolysis and the Entner-Doudoroff pathway: 2, 2
- anhydromuropeptides recycling II: 2, 3
- tetrahydrofolate salvage from 5,10-methenyltetrahydrofolate: 2, 2
- C4 photosynthetic carbon assimilation cycle, NADP-ME type: 2, 2
- glyoxylate assimilation: 2, 2
- mycolyl-arabinogalactan-peptidoglycan complex biosynthesis: 2, 3
- superpathway of UDP-glucose-derived O-antigen building blocks biosynthesis: 2, 3
- L-phenylalanine biosynthesis III (cytosolic, plants): 2, 2
- D-galactose detoxification: 2, 2
- methyl phomopsenoate biosynthesis: 2, 1
- flavin biosynthesis IV (mammalian): 2, 1
- polymyxin resistance: 2, 2
- thiazole biosynthesis II (aerobic bacteria): 2, 3
- conversion of succinate to propanoate: 2, 3
- dTDP-3-acetamido-3,6-dideoxy-alpha-D-glucose biosynthesis: 2, 2
- dTDP-3-acetamido-alpha-D-fucose biosynthesis: 2, 2
- dTDP-6-deoxy-alpha-D-allose biosynthesis: 2, 2
- dTDP-D-forosamine biosynthesis: 2, 2
- dTDP-D-olivose, dTDP-D-oliose and dTDP-D-mycarose biosynthesis: 2, 2
- dTDP-D-ravidosamine and dTDP-4-acetyl-D-ravidosamine biosynthesis: 2, 2
- dTDP-L-megosamine biosynthesis: 2, 2
- dTDP-L-mycarose biosynthesis: 2, 2
- dTDP-L-olivose biosynthesis: 2, 2
- dTDP-N-acetylthomosamine biosynthesis: 2, 2
- dTDP-alpha-D-mycaminose biosynthesis: 2, 2
- dTDP-beta-L-4-epi-vancosamine biosynthesis: 2, 2
- dTDP-beta-L-digitoxose biosynthesis: 2, 2
- L-alanine degradation II (to D-lactate): 2, 2
- tRNA-uridine 2-thiolation (bacteria): 2, 4
- L-isoleucine biosynthesis III: 2, 2
- L-valine biosynthesis: 2, 2
- pyruvate fermentation to isobutanol (engineered): 2, 2
- CMP-diacetamido-8-epilegionaminic acid biosynthesis: 2, 2
- purine deoxyribonucleosides degradation I: 2, 1
- purine deoxyribonucleosides degradation II: 2, 1
- Escherichia coli serotype O86 O-antigen biosynthesis: 2, 2
- pyrimidine ribonucleosides salvage I: 2, 1
- archaetidylserine and archaetidylethanolamine biosynthesis: 2, 1
- L-glutamine biosynthesis III: 2, 2
- L-phenylalanine biosynthesis I: 2, 1
- salinosporamide A biosynthesis: 2, 2
- CMP phosphorylation: 2, 3
- CDP-4-dehydro-3,6-dideoxy-D-glucose biosynthesis: 2, 4
- tunicamycin biosynthesis: 2, 3
- 3-dehydroquinate biosynthesis II (archaea): 2, 3
- ectoine biosynthesis: 2, 3
- grixazone biosynthesis: 2, 3
- norspermidine biosynthesis: 2, 3
- L-glutamate degradation II: 2, 2
- L-asparagine degradation III (mammalian): 2, 3
- nitric oxide biosynthesis II (mammals): 2, 2
- L-arabinose degradation I: 2, 2
- sulfate activation for sulfonation: 2, 3
- L-methionine degradation I (to L-homocysteine): 2, 2
- S-adenosyl-L-methionine cycle II: 2, 2
- L-cysteine biosynthesis I: 2, 3
- L-lysine fermentation to acetate and butanoate: 2, 2
- acetate and ATP formation from acetyl-CoA I: 2, 2
- acetylene degradation: 2, 2
- ethanolamine utilization: 2, 2
- gallate degradation III (anaerobic): 2, 2
- methanogenesis from acetate: 2, 2
- UDP-N,N'-diacetylbacillosamine biosynthesis: 2, 3
- lipoate biosynthesis and incorporation I: 2, 2
- palmitoleate biosynthesis I (from (5Z)-dodec-5-enoate): 2, 1
- fatty acid elongation -- saturated: 2, 2
- di-trans,poly-cis-undecaprenyl phosphate biosynthesis: 2, 2
- cis-vaccenate biosynthesis: 2, 2
- fatty acid biosynthesis initiation II: 2, 3
- superpathway of fatty acid biosynthesis initiation (E. coli): 2, 3
- phosphopantothenate biosynthesis I: 2, 2
- L-aspartate degradation II: 2, 2
- lipoate salvage II: 2, 1
- thiamine diphosphate biosynthesis II (Bacillus): 2, 2
- fatty acid biosynthesis initiation I: 2, 3
- L-glutamate degradation VII (to butanoate): 2, 2
- pyruvate fermentation to acetate VI: 2, 3
- reductive monocarboxylic acid cycle: 2, 2
- glycine cleavage: 2, 2
- phosphatidylcholine acyl editing: 2, 2
- poly(ribitol phosphate) wall teichoic acid biosynthesis I (B. subtilis): 2, 2
- poly(ribitol phosphate) wall teichoic acid biosynthesis II (S. aureus): 2, 2
- streptomycin biosynthesis: 2, 3
- 2-aminoethylphosphonate degradation I: 2, 2
- brassinosteroid biosynthesis II: 2, 1
- trans-zeatin biosynthesis: 2, 1
- NAD/NADP-NADH/NADPH mitochondrial interconversion (yeast): 2, 2
- NADH to cytochrome bd oxidase electron transfer II: 2, 3
- NADH to hydrogen peroxide electron transfer: 2, 2
- peptidoglycan biosynthesis II (staphylococci): 2, 1
- NAD/NADH phosphorylation and dephosphorylation: 2, 5
- NADH to cytochrome bd oxidase electron transfer I: 2, 6
- pyruvate fermentation to acetate V: 2, 4
- pyruvate to cytochrome bd oxidase electron transfer: 2, 3
- NADH to fumarate electron transfer: 2, 2
- protein N-glycosylation processing phase (plants and animals): 2, 3
- protein N-glycosylation processing phase (yeast): 2, 3
- Escherichia coli serotype O9a O-antigen biosynthesis: 2, 2
- crotonyl-CoA/ethylmalonyl-CoA/hydroxybutyryl-CoA cycle (engineered): 2, 3
- L-lyxose degradation: 2, 2
- shinorine biosynthesis: 2, 1
- D-xylose degradation I: 2, 2
- NAD biosynthesis from 2-amino-3-carboxymuconate semialdehyde: 2, 2
- glycogen biosynthesis III (from alpha-maltose 1-phosphate): 2, 2
- trehalose biosynthesis I: 2, 1
- L-cysteine biosynthesis IX (Trichomonas vaginalis): 2, 2
- thiamine salvage II: 2, 2
- pyridoxal 5'-phosphate salvage I: 2, 1
- pyridoxal 5'-phosphate salvage II (plants): 2, 1
- D-galactosamine and N-acetyl-D-galactosamine degradation: 2, 2
- N-acetyl-D-galactosamine degradation: 2, 2
- galactitol degradation: 2, 2
- lactose and galactose degradation I: 2, 2
- chitin biosynthesis: 2, 2
- starch biosynthesis: 2, 2
- sucrose degradation II (sucrose synthase): 2, 2
- sucrose degradation IV (sucrose phosphorylase): 2, 2
- peptidoglycan biosynthesis I (meso-diaminopimelate containing): 2, 2
- coenzyme A biosynthesis II (eukaryotic): 2, 2
- NAD salvage pathway II (PNC IV cycle): 2, 2
- NAD salvage pathway I (PNC VI cycle): 2, 2
- NAD salvage pathway V (PNC V cycle): 2, 2
- hydrogen sulfide biosynthesis II (mammalian): 1, 1
- L-lactaldehyde degradation (anaerobic): 1, 1
- GDP-6-deoxy-D-altro-heptose biosynthesis: 1, 2
- D-glucosaminate degradation: 1, 1
- Entner-Doudoroff shunt: 1, 1
- Kdo transfer to lipid IVA II: 1, 1
- 2,3-dihydroxybenzoate biosynthesis: 1, 1
- salicylate biosynthesis I: 1, 1
- bacimethrin and bacimethrin pyrophosphate biosynthesis: 1, 1
- L-serine biosynthesis II: 1, 1
- 3,8-divinyl-chlorophyllide a biosynthesis I (aerobic, light-dependent): 1, 1
- 3,8-divinyl-chlorophyllide a biosynthesis III (aerobic, light independent): 1, 1
- L-methionine biosynthesis III: 1, 2
- L-methionine salvage from L-homocysteine: 1, 2
- tetrahydromethanopterin biosynthesis: 1, 1
- heme b biosynthesis II (anaerobic): 1, 1
- guanine and guanosine salvage II: 1, 1
- 6-hydroxymethyl-dihydropterin diphosphate biosynthesis III (Chlamydia): 1, 1
- 6-hydroxymethyl-dihydropterin diphosphate biosynthesis I: 1, 1
- 6-hydroxymethyl-dihydropterin diphosphate biosynthesis IV (Plasmodium): 1, 1
- drosopterin and aurodrosopterin biosynthesis: 1, 1
- erythro-tetrahydrobiopterin biosynthesis I: 1, 1
- erythro-tetrahydrobiopterin biosynthesis II: 1, 1
- tetrahydromonapterin biosynthesis: 1, 1
- threo-tetrahydrobiopterin biosynthesis: 1, 1
- tRNA-uridine 2-thiolation (yeast mitochondria): 1, 1
- (3R)-linalool biosynthesis: 1, 1
- (3S)-linalool biosynthesis: 1, 1
- geranyl diphosphate biosynthesis: 1, 1
- ipsdienol biosynthesis: 1, 1
- linalool biosynthesis I: 1, 1
- mono-trans, poly-cis decaprenyl phosphate biosynthesis: 1, 1
- viridicatumtoxin biosynthesis: 1, 1
- methylglyoxal degradation I: 1, 1
- glycine betaine degradation II (mammalian): 1, 1
- glycine biosynthesis I: 1, 1
- ethylene glycol degradation: 1, 1
- L-glutamate biosynthesis III: 1, 2
- nitrate reduction V (assimilatory): 1, 2
- nitrate reduction VI (assimilatory): 1, 2
- GABA shunt: 1, 1
- L-glutamate degradation IV: 1, 1
- L-glutamate degradation IX (via 4-aminobutanoate): 1, 1
- L-glutamine degradation I: 1, 2
- L-glutamate biosynthesis IV: 1, 2
- ammonia assimilation cycle I: 1, 2
- 4,4'-disulfanediyldibutanoate degradation: 1, 1
- 3,3'-disulfanediyldipropannoate degradation: 1, 1
- beta-D-glucuronide and D-glucuronate degradation: 1, 1
- trehalose degradation I (low osmolarity): 1, 1
- trehalose degradation II (cytosolic): 1, 1
- trehalose degradation IV: 1, 1
- GDP-6-deoxy-D-talose biosynthesis: 1, 2
- GDP-D-perosamine biosynthesis: 1, 2
- GDP-D-rhamnose biosynthesis: 1, 2
- GDP-L-colitose biosynthesis: 1, 2
- GDP-L-fucose biosynthesis I (from GDP-D-mannose): 1, 2
- GDP-mycosamine biosynthesis: 1, 2
- CO2 fixation into oxaloacetate (anaplerotic): 1, 1
- cyanate degradation: 1, 1
- O-antigen building blocks biosynthesis (E. coli): 1, 2
- UDP-alpha-D-galactofuranose biosynthesis: 1, 2
- pectin degradation II: 1, 1
- protein O-[N-acetyl]-glucosylation: 1, 1
- guanosine nucleotides degradation III: 1, 1
- Lipid A-core biosynthesis (E. coli K-12): 1, 1
- D-serine degradation: 1, 1
- L-cysteine degradation II: 1, 1
- L-methionine biosynthesis II (plants): 1, 1
- L-serine degradation: 1, 1
- L-tryptophan degradation II (via pyruvate): 1, 1
- felinine and 3-methyl-3-sulfanylbutan-1-ol biosynthesis: 1, 1
- glutathione-mediated detoxification I: 1, 1
- L-cysteine biosynthesis III (from L-homocysteine): 1, 1
- L-methionine degradation II: 1, 1
- L-threonine degradation I: 1, 1
- hypoglycin biosynthesis: 1, 1
- fucose degradation: 1, 1
- carbon tetrachloride degradation II: 1, 1
- detoxification of reactive carbonyls in chloroplasts: 1, 2
- methylglyoxal degradation III: 1, 2
- brassicicene C biosynthesis: 1, 1
- fusicoccin A biosynthesis: 1, 1
- geranylgeranyl diphosphate biosynthesis: 1, 1
- ophiobolin F biosynthesis: 1, 1
- paspaline biosynthesis: 1, 1
- plaunotol biosynthesis: 1, 1
- D-allose degradation: 1, 1
- phosphatidylcholine resynthesis via glycerophosphocholine: 1, 1
- pyrimidine deoxyribonucleotides dephosphorylation: 1, 1
- DIBOA-glucoside biosynthesis: 1, 1
- demethylmenaquinol-8 biosynthesis I: 1, 1
- vancomycin resistance I: 1, 1
- pyruvate fermentation to acetoin III: 1, 1
- CMP-pseudaminate biosynthesis: 1, 1
- UDP-N-acetyl-beta-L-fucosamine biosynthesis: 1, 1
- UDP-N-acetyl-beta-L-quinovosamine biosynthesis: 1, 1
- superpathway of UDP-N-acetylglucosamine-derived O-antigen building blocks biosynthesis: 1, 1
- guanosine deoxyribonucleotides de novo biosynthesis I: 1, 2
- guanosine deoxyribonucleotides de novo biosynthesis II: 1, 2
- 2'-deoxy-alpha-D-ribose 1-phosphate degradation: 1, 1
- alginate degradation: 1, 1
- D-arabinose degradation I: 1, 1
- D-arabinose degradation II: 1, 1
- biotin biosynthesis from 8-amino-7-oxononanoate I: 1, 1
- adenosine deoxyribonucleotides de novo biosynthesis: 1, 1
- adenosine deoxyribonucleotides de novo biosynthesis II: 1, 1
- N6-L-threonylcarbamoyladenosine37-modified tRNA biosynthesis: 1, 1
- UTP and CTP dephosphorylation I: 1, 1
- UTP and CTP dephosphorylation II: 1, 1
- L-phenylalanine biosynthesis II: 1, 1
- L-tyrosine biosynthesis I: 1, 1
- L-tyrosine biosynthesis II: 1, 1
- L-tyrosine biosynthesis III: 1, 1
- choline-O-sulfate degradation: 1, 1
- gamma-linolenate biosynthesis II (animals): 1, 1
- linoleate biosynthesis II (animals): 1, 1
- oleate biosynthesis I (plants): 1, 1
- type I lipoteichoic acid biosynthesis (S. aureus): 1, 1
- stearate biosynthesis I (animals and fungi): 1, 1
- cardiolipin biosynthesis I: 1, 2
- ethylene glycol biosynthesis (engineered): 1, 1
- lactose degradation III: 1, 7
- L-asparagine degradation I: 1, 2
- superpathway of L-aspartate and L-asparagine biosynthesis: 1, 2
- L-asparagine biosynthesis II: 1, 2
- L-arginine degradation III (arginine decarboxylase/agmatinase pathway): 1, 1
- arginine dependent acid resistance: 1, 1
- putrescine biosynthesis I: 1, 1
- putrescine biosynthesis IV: 1, 1
- spermidine biosynthesis III: 1, 1
- rutin degradation (plants): 1, 1
- 4-hydroxy-2(1H)-quinolone biosynthesis: 1, 3
- acridone alkaloid biosynthesis: 1, 3
- superpathway of dTDP-glucose-derived O-antigen building blocks biosynthesis: 1, 1
- adenosine nucleotides degradation III: 1, 1
- melibiose degradation: 1, 2
- allantoin degradation to ureidoglycolate I (urea producing): 1, 1
- allantoin degradation to ureidoglycolate II (ammonia producing): 1, 1
- L-alanine biosynthesis I: 1, 1
- L-alanine degradation I: 1, 1
- L-alanine biosynthesis II: 1, 1
- L-alanine degradation III: 1, 1
- L-threonine degradation II: 1, 1
- menaquinol-8 biosynthesis: 1, 1
- (aminomethyl)phosphonate degradation: 1, 1
- adenine and adenosine salvage I: 1, 1
- adenine and adenosine salvage II: 1, 1
- glyphosate degradation III: 1, 1
- fatty acid beta-oxidation (peroxisome, yeast): 1, 3
- fatty acid beta-oxidation I: 1, 3
- fatty acid beta-oxidation II (peroxisome): 1, 3
- fatty acid beta-oxidation VI (peroxisome): 1, 3
- N-acetylneuraminate and N-acetylmannosamine degradation I: 1, 2
- N-acetylneuraminate and N-acetylmannosamine degradation II: 1, 2
- CDP-ascarylose biosynthesis: 1, 1
- L-homocysteine biosynthesis: 1, 2
- pyruvate fermentation to (R)-acetoin I: 1, 1
- pyruvate fermentation to (R)-acetoin II: 1, 1
- pyruvate fermentation to (S)-acetoin: 1, 1
- glycine degradation (Stickland reaction): 1, 1
- UDP-N-acetyl-alpha-D-fucosamine biosynthesis: 1, 2
- UDP-N-acetyl-alpha-D-quinovosamine biosynthesis: 1, 2
- UDP-yelosamine biosynthesis: 1, 2
- 8-amino-7-oxononanoate biosynthesis III: 1, 2
- glycocholate metabolism (bacteria): 1, 1
- lipoate biosynthesis and incorporation II: 1, 1
- lipoate biosynthesis and incorporation III (Bacillus): 1, 1
- UDP-2,3-diacetamido-2,3-dideoxy-alpha-D-mannuronate biosynthesis: 1, 1
- S-methyl-5-thio-alpha-D-ribose 1-phosphate degradation I: 1, 1
- nicotine degradation I (pyridine pathway): 1, 1
- trans-4-hydroxy-L-proline degradation I: 1, 1
- lipoprotein posttranslational modification: 1, 1
- triclosan resistance: 1, 1
- NADH repair: 1, 1
- androstenedione degradation: 1, 1
- pyruvate decarboxylation to acetyl CoA: 1, 4
- L-aspartate biosynthesis: 1, 1
- L-aspartate degradation I: 1, 1
- chitin degradation II (Vibrio): 1, 9
- thiamine diphosphate biosynthesis III (Staphylococcus): 1, 1
- methylthiopropanoate degradation I (cleavage): 1, 1
- lipoate salvage I: 1, 1
- fatty acid biosynthesis initiation III: 1, 1
- fatty acid biosynthesis (plant mitochondria): 1, 1
- mupirocin biosynthesis: 1, 1
- palmitate biosynthesis I (animals and fungi): 1, 1
- alkane biosynthesis I: 1, 1
- tRNA-uridine 2-thiolation (thermophilic bacteria): 1, 1
- isopropanol biosynthesis (engineered): 1, 1
- pyruvate fermentation to acetate I: 1, 1
- pyruvate fermentation to acetate III: 1, 1
- pyruvate fermentation to acetate VII: 1, 1
- pyruvate fermentation to acetone: 1, 1
- pyruvate fermentation to butanol I: 1, 1
- pyruvate fermentation to ethanol III: 1, 1
- pyruvate fermentation to hexanol (engineered): 1, 1
- sulfoacetaldehyde degradation III: 1, 1
- glycine biosynthesis II: 1, 1
- heptadecane biosynthesis: 1, 1
- hydrogen production III: 1, 1
- hydrogen production VI: 1, 1
- hydrogen production VIII: 1, 1
- biotin-carboxyl carrier protein assembly: 1, 1
- mannosylglucosylglycerate biosynthesis I: 1, 1
- thioredoxin pathway: 1, 1
- 3-dehydroquinate biosynthesis I: 1, 1
- gallate biosynthesis: 1, 1
- quinate degradation I: 1, 1
- quinate degradation II: 1, 1
- D-arabinose degradation III: 1, 1
- D-galactarate degradation II: 1, 1
- D-galacturonate degradation II: 1, 1
- D-glucarate degradation II: 1, 1
- D-glucuronate degradation II: 1, 1
- D-xylose degradation III: 1, 1
- D-xylose degradation V: 1, 1
- trans-4-hydroxy-L-proline degradation II: 1, 1
- formate to nitrite electron transfer: 1, 1
- (5Z)-dodecenoate biosynthesis I: 1, 1
- (5Z)-dodecenoate biosynthesis II: 1, 1
- alkane biosynthesis II: 1, 1
- long chain fatty acid ester synthesis (engineered): 1, 1
- long-chain fatty acid activation: 1, 1
- wax esters biosynthesis II: 1, 1
- 2-oxoglutarate decarboxylation to succinyl-CoA: 1, 2
- alpha-dystroglycan glycosylation: 1, 1
- acetan biosynthesis: 1, 2
- xanthan biosynthesis: 1, 2
- juvenile hormone III biosynthesis I: 1, 1
- 2-aminoethylphosphonate degradation II: 1, 1
- sulfur reduction III: 1, 1
- cytidine-5'-diphosphate-glycerol biosynthesis: 1, 1
- brassinosteroid biosynthesis I: 1, 1
- arsenate detoxification I (glutaredoxin): 1, 1
- tetrapyrrole biosynthesis I (from glutamate): 1, 1
- glutathione-mediated detoxification II: 1, 2
- L-selenocysteine biosynthesis I (bacteria): 1, 1
- L-selenocysteine biosynthesis II (archaea and eukaryotes): 1, 1
- gamma-glutamyl cycle: 1, 3
- glutathione degradation (DUG pathway - yeast): 1, 3
- glutaminyl-tRNAgln biosynthesis via transamidation: 1, 1
- NAD salvage pathway III (to nicotinamide riboside): 1, 1
- limonene degradation III (to perillate): 1, 8
- phosphatidylcholine biosynthesis VII: 1, 1
- cis-zeatin biosynthesis: 1, 2
- L-valine degradation I: 1, 3
- NADH to cytochrome bo oxidase electron transfer II: 1, 1
- aerobic respiration II (cytochrome c) (yeast): 1, 1
- nitrate reduction VIIIb (dissimilatory): 1, 1
- L-homomethionine biosynthesis: 1, 1
- L-leucine degradation I: 1, 3
- ubiquinol-8 biosynthesis (eukaryotic): 1, 1
- ubiquinol-8 biosynthesis (prokaryotic): 1, 1
- glycerol-3-phosphate to hydrogen peroxide electron transport: 1, 1
- vancomycin resistance II: 1, 1
- Fe(II) oxidation: 1, 4
- NADH to cytochrome bo oxidase electron transfer I: 1, 4
- aerobic respiration I (cytochrome c): 1, 4
- aerobic respiration III (alternative oxidase pathway): 1, 4
- sphingosine and sphingosine-1-phosphate metabolism: 1, 1
- L-glutamate degradation V (via hydroxyglutarate): 1, 2
- superpathway of glycolysis, pyruvate dehydrogenase, TCA, and glyoxylate bypass: 1, 2
- pyruvate to cytochrome bo oxidase electron transfer: 1, 1
- ATP biosynthesis: 1, 4
- adenosylcobalamin salvage from cobalamin: 1, 1
- cobalamin salvage (eukaryotic): 1, 1
- L-asparagine biosynthesis I: 1, 1
- glycerol-3-phosphate to fumarate electron transfer: 1, 1
- hydrogen to fumarate electron transfer: 1, 1
- retinol biosynthesis: 1, 2
- the visual cycle I (vertebrates): 1, 2
- L-phenylalanine degradation IV (mammalian, via side chain): 1, 2
- penicillin G and penicillin V biosynthesis: 1, 2
- phenylacetate degradation I (aerobic): 1, 2
- phenylacetate degradation II (anaerobic): 1, 2
- NADH to dimethyl sulfoxide electron transfer: 1, 1
- NADH to trimethylamine N-oxide electron transfer: 1, 1
- nitrate reduction VIII (dissimilatory): 1, 1
- alginate biosynthesis II (bacterial): 1, 2
- phosphatidylinositol mannoside biosynthesis: 1, 1
- D-erythronate degradation I: 1, 1
- D-erythronate degradation II: 1, 1
- D-threonate degradation: 1, 1
- L-threonate degradation: 1, 1
- succinate to cytochrome bd oxidase electron transfer: 1, 2
- L-isoleucine degradation I: 1, 3
- 5-nitroanthranilate degradation: 1, 1
- gentisate degradation I: 1, 1
- L-ascorbate degradation I (bacterial, anaerobic): 1, 1
- L-ascorbate degradation II (bacterial, aerobic): 1, 1
- ribose phosphorylation: 1, 2
- 5,6-dimethylbenzimidazole biosynthesis I (aerobic): 1, 1
- roseoflavin biosynthesis: 1, 1
- oleandomycin activation/inactivation: 1, 4
- D-arabitol degradation: 1, 1
- xylitol degradation: 1, 1
- xanthine and xanthosine salvage: 1, 1
- pyrimidine ribonucleosides degradation: 1, 1
- UDP-alpha-D-glucuronate biosynthesis (from UDP-glucose): 1, 3
- UDP-alpha-D-galactose biosynthesis: 1, 1
- colanic acid building blocks biosynthesis: 1, 1
- UDP-N-acetyl-alpha-D-mannosaminouronate biosynthesis: 1, 1
- poly(3-O-beta-D-glucopyranosyl-N-acetylgalactosamine 1-phosphate) wall teichoic acid biosynthesis: 1, 1
- poly(glycerol phosphate) wall teichoic acid biosynthesis: 1, 1
- UDP-N-acetyl-D-galactosamine biosynthesis I: 1, 1
- UDP-alpha-D-xylose biosynthesis: 1, 1
- L-ascorbate biosynthesis V: 1, 2
- UDP-alpha-D-galacturonate biosynthesis I (from UDP-D-glucuronate): 1, 2
- propane degradation I: 1, 1
- propane degradation II: 1, 1
- 2,5-xylenol and 3,5-xylenol degradation: 1, 1
- rutin degradation: 1, 1
- pyruvate fermentation to ethanol I: 1, 1
- sucrose degradation V (sucrose alpha-glucosidase): 1, 1
- Methanobacterium thermoautotrophicum biosynthetic metabolism: 1, 2
- L-arginine degradation VI (arginase 2 pathway): 1, 1
- L-ornithine degradation II (Stickland reaction): 1, 1
- L-proline biosynthesis II (from arginine): 1, 1
- trehalose biosynthesis II: 1, 1
- trehalose biosynthesis III: 1, 1
- 4-amino-2-methyl-5-diphosphomethylpyrimidine biosynthesis: 1, 1
- heptaprenyl diphosphate biosynthesis: 1, 1
- PRPP biosynthesis: 1, 1
- L-threonine biosynthesis: 1, 1
- thiamine diphosphate biosynthesis IV (eukaryotes): 1, 1
- thiamine formation from pyrithiamine and oxythiamine (yeast): 1, 1
- thiamine salvage IV (yeast): 1, 1
- thiamine diphosphate biosynthesis I (E. coli): 1, 1
- thiamine salvage I: 1, 1
- p-HBAD biosynthesis: 1, 1
- 4-amino-2-methyl-5-diphosphomethylpyrimidine biosynthesis (yeast): 1, 1
- dimycocerosyl triglycosyl phenolphthiocerol biosynthesis: 1, 1
- ethylene biosynthesis III (microbes): 1, 1
- reactive oxygen species degradation: 1, 1
- superoxide radicals degradation: 1, 1
- UDP-alpha-D-glucose biosynthesis I: 1, 1
- glycogen biosynthesis I (from ADP-D-Glucose): 1, 1
- glycogen degradation II: 1, 1
- starch degradation III: 1, 1
- starch degradation V: 1, 1
- assimilatory sulfate reduction II: 1, 2
- assimilatory sulfate reduction III: 1, 2
- dissimilatory sulfate reduction I (to hydrogen sufide)): 1, 2
- dissimilatory sulfate reduction II (to thiosulfate): 1, 2
- sulfite oxidation III: 1, 2
- sulfoacetaldehyde degradation I: 1, 1
- sulfolactate degradation II: 1, 1
- D-sorbitol biosynthesis I: 1, 1
- UDP-N-acetyl-D-galactosamine biosynthesis III: 1, 1
- UDP-N-acetyl-D-glucosamine biosynthesis I: 1, 1
- sucrose biosynthesis III: 1, 1
- 4-aminobenzoate biosynthesis: 1, 1
- D-cycloserine biosynthesis: 1, 1
- L-cysteine biosynthesis VII (from S-sulfo-L-cysteine): 1, 1
- seleno-amino acid biosynthesis (plants): 1, 1
- 2'-deoxymugineic acid phytosiderophore biosynthesis: 1, 1
- S-adenosyl-L-methionine biosynthesis: 1, 1
- ethylene biosynthesis I (plants): 1, 1
- omega-sulfo-II-dihydromenaquinone-9 biosynthesis: 1, 1
- aliphatic glucosinolate biosynthesis, side chain elongation cycle: 1, 1
- NAD phosphorylation and dephosphorylation: 1, 1
- NAD phosphorylation and transhydrogenation: 1, 1
- N-acetylglucosamine degradation II: 1, 2
- 1D-myo-inositol hexakisphosphate biosynthesis III (Spirodela polyrrhiza): 1, 1
- 1D-myo-inositol hexakisphosphate biosynthesis IV (Dictyostelium): 1, 1
- di-myo-inositol phosphate biosynthesis: 1, 1
- mycothiol biosynthesis: 1, 1
- myo-inositol biosynthesis: 1, 1
- phosphatidylinositol biosynthesis I (bacteria): 1, 1
- L-histidine degradation III: 1, 1
- heparan sulfate degradation: 1, 6
- ulvan degradation: 1, 4
- heparin degradation: 1, 6
- D-mannose degradation: 1, 1
- mannitol biosynthesis: 1, 1
- mannitol degradation II: 1, 1
- icosapentaenoate biosynthesis II (6-desaturase, mammals): 1, 1
- icosapentaenoate biosynthesis III (8-desaturase, mammals): 1, 1